Zeatin biosynthesis in Geobacillus sp. (strain WCH70)
Subsystem of Path2Models BMID000000141099, a genome-scale metabolic model of Geobacillus sp. (strain WCH70). It holds 1 reaction and 1 gene.
The model assigns no subsystems; reactions are grouped by the KEGG pathway of their KEGG reaction, so a group may be only a fragment of its pathway. Arrows are two-way because the pipeline did not curate directions.

1. delta2-isopentenyl-diphosphate:tRNA isopentenyltransferase (MNXR59223_i), EC 2.5.1.75, 2.5.1.8
   Dimethylallyl diphosphate + polynucleotide <=> diphosphate(3-) + tRNA containing 6-isopentenyladenosine  (intracellular)
   Genes: GWCH70_1222